AGORA2 Lactobacillus plantarum 16: Citric acid cycle
Organism: Lactobacillus plantarum 16
7 reactions and 16 genes.
Reactions are grouped by the subsystem they have in other AGORA2 strains.

reaction | equation | compartment | EC | gene rule | PMID
Citrate Lyase | Citrate → Acetate + Oxaloacetate | cytoplasm | 4.1.3.6 | LP16_RS04450 or LP16_RS04455 or LP16_RS04445 | -
ITP oxaloacetate carboxy lyase adding ITP phosphoenolpyruvate forming, irreversible | ITP(3-) + Oxaloacetate → CO2 + IDP(3-) + Phosphoenolpyruvate | cytoplasm | - | LP16_RS06215 | -
phosphoenolpyruvate carboxykinase | ATP + Oxaloacetate → ADP + CO2 + Phosphoenolpyruvate | cytoplasm | 4.1.1.49 | 1327988.3.2751_20.peg | -
fumarate reductase | Fumarate + Ubiquinol-8 → Ubiquinone-8 + Succinate | cytoplasm | 1.3.99.1 | - | -
succinate dehydrogenase | FAD + Succinate ⇌ FADH2 + Fumarate | cytoplasm | 1.3.5.2 | LP16_RS12365 or LP16_RS05535 or LP16_RS03825 or WP_015641109.1 or LP16_RS00275 or LP16_RS13670 or WP_003646167.1 or LP16_RS04465 | -
Fumarase | Fumarate + H2O ⇌ L-malate | cytoplasm | 4.2.1.2 | 1327988.3.922_36.peg | -
malic enzyme (NAD) | L-malate + NAD+ → CO2 + NADH + Pyruvate | cytoplasm | 1.1.1.38 | WP_003644115.1 or LP16_RS04485 | -